One subsystem of Clostridium_difficile_CD196_SEED_model (yw595/SEED), a genome-scale metabolic model of Clostridioides difficile CD196: 16 reactions and 15 genes.
The model file names no subsystems; reactions are grouped by the subsystem or pathway that their identifiers have in BiGG, VMH, KEGG or MetaCyc, so a group may be only a fragment of its pathway.

1. O-Acetyl-L-homoserine acetate-lyase (adding methanethiol), EC 2.5.1.49
   H2S + O-Acetyl-L-homoserine => Acetate + H+ + Homocysteine  (cytosol)
   Genes: peg.1832

2. O-Acetyl-L-homoserine acetate-lyase (adding methanethiol), EC 2.5.1.49
   H2S2O3 + O-Acetyl-L-homoserine + trdrd <=> Acetate + Sulfite + Homocysteine + trdox  (cytosol)
   Genes: peg.1832

3. 5-Methyltetrahydrofolate:L-homocysteine S-methyltransferase, EC 2.1.1.14
   Homocysteine + 5-Methyltetrahydrofolate <=> L-Methionine + Tetrahydrofolate  (cytosol)
   Genes: (peg.3556 and peg.3557) or (peg.1736)

4. L-methionine:oxidized-thioredoxin S-oxidoreductase, EC 1.8.4.13
   H2O + L-Methionine + trdox <=> L-Methionine S-oxide + trdrd  (cytosol)
   Genes: peg.2131

5. ATP:L-methione S-adenosyltransferase, EC 2.5.1.6
   H2O + ATP + L-Methionine => Phosphate + PPi + S-Adenosyl-L-methionine  (cytosol)
   Genes: peg.144

6. S-Adenosyl-L-methionine carboxy-lyase, EC 4.1.1.50
   S-Adenosyl-L-methionine + H+ => CO2 + S-Adenosylmethioninamine  (cytosol)
   Genes: peg.875

7. S-Adenosylmethioninamine:putrescine 3-aminopropyltransferase, EC 2.5.1.16
   Putrescine + S-Adenosylmethioninamine <=> H+ + 5-Methylthioadenosine + Spermidine  (cytosol)
   Genes: peg.876

8. Methylthioadenosine methylthioribohydrolase, EC 3.2.2.9
   H2O + 5-Methylthioadenosine <=> Adenine + 5-Methylthio-D-ribose  (cytosol)
   Genes: (peg.2568) or (peg.2533)

9. S-Adenosyl-L-homocysteine homocysteinylribohydrolase, EC 3.2.2.9
   H2O + S-Adenosyl-homocysteine <=> Adenine + S-Ribosylhomocysteine  (cytosol)
   Genes: (peg.2568) or (peg.2533)

10. 5'-Methylthioadenosine:orthophosphate, EC 2.4.2.28
   Phosphate + H+ + 5-Methylthioadenosine <=> Adenine + methylthioribose-1-phosphate  (cytosol)
   Genes: AUTOCOMPLETION

11. ATP:S5-methyl-5-thio-D-ribose 1-phosphotransferase, EC 2.7.1.100
   ATP + 5-Methylthio-D-ribose <=> ADP + methylthioribose-1-phosphate  (cytosol)
   Genes: AUTOCOMPLETION

12. S-Adenosylmethioninamine:putrescine 3-aminopropyltransferase, EC 2.5.1.16
   Spermidine + S-Adenosylmethioninamine <=> H+ + 5-Methylthioadenosine + Spermine  (cytosol)
   Genes: AUTOCOMPLETION

13. O-Succinyl-L-homoserine succinate-lyase (adding cysteine), EC 2.5.1.48
   H2S + O-Succinyl-L-homoserine <=> Succinate + H+ + Homocysteine  (cytosol)
   Genes: peg.1832

14. serine O-acetyltransferase, EC 2.3.1.30
   Acetyl-CoA + L-Serine => CoA + O-Acetyl-L-serine  (cytosol)
   Genes: peg.1592

15. O3-Acetyl-L-serine acetate-lyase (adding hydrogen sulfide), EC 2.5.1.65
   H2S + O-Acetyl-L-serine => Acetate + H+ + L-Cysteine  (cytosol)
   Genes: (peg.1591) or (peg.1663)

16. Succinyl-CoA:L-homoserine O-succinyltransferase, EC 2.3.1.46
   Succinyl-CoA + L-Homoserine => CoA + O-Succinyl-L-homoserine  (cytosol)
   Genes: peg.1833

Genes: peg.1832, peg.3556, peg.3557, peg.1736, peg.1592, peg.1591, peg.1663, peg.876, peg.2568, peg.2533, peg.2131, peg.144, peg.1833, peg.875, AUTOCOMPLETION

Subsystem: Cysteine and methionine metabolism